Pathway: Cell cycle - Caulobacter - Allobosea sp. RAC05
KEGG pathway bos04112
Organism: Allobosea sp. RAC05 (Prokaryotes > Bacteria > Alphaproteobacteria > Allobosea)
Derived from the reference map by orthology, which does not show that the pathway is active here.
Class: Cellular Processes > Cell growth and death

Interactions and regulation (reference wiring, genes placed by orthology):
  BSY19_1866 [pleC]/BSY19_1898 [pleC] activates BSY19_2363 [pleD] by phosphorylation.
  BSY19_1866 [pleC]/BSY19_1898 [pleC] inhibits divK by dephosphorylation.
  BSY19_1866 [pleC]/BSY19_1898 [pleC] binds BSY19_1660 [divJ].
  divK inhibits BSY19_3382 [cckA].
  BSY19_3382 [cckA] activates BSY19_3854 [chpT] by phosphorylation.
  BSY19_3854 [chpT] activates BSY19_3860 [ctrA] by phosphorylation.
  BSY19_3854 [chpT] inhibits BSY19_4319 [cpdR] by phosphorylation.
  BSY19_3860 [ctrA] induces expression of divK, BSY19_3533 [ftsQ], ftsZ, ftsA, BSY19_3539 [ftsW], murG, BSY19_1573 [ccrM], BSY19_1520 [flp]/BSY19_1679 [flp]/BSY19_501 [flp] and BSY19_2363 [pleD].
  BSY19_1660 [divJ] activates divK and BSY19_2363 [pleD] by phosphorylation.
  dnaA/BSY19_5340 [dnaA] induces expression of dnaB.
  lon group (lon, BSY19_1113 [lon], BSY19_1183 [lon], BSY19_179 [lon]) inhibits BSY19_1573 [ccrM].
  The complex of BSY19_2386 [clpP] + clpX inhibits BSY19_3860 [ctrA].
  The complex of BSY19_2386 [clpP] + clpX inhibits BSY19_4319 [cpdR].

Genes:
  BSY19_1113: AAA domain family protein [K01338; EC 3.4.21.53]
  BSY19_1183: AAA domain family protein [K01338; EC 3.4.21.53]
  BSY19_179: AAA domain family protein [K01338; EC 3.4.21.53]
  lon (BSY19_2388): endopeptidase La [K01338; EC 3.4.21.53]
  BSY19_2386: clp protease family protein [K01358; EC 3.4.21.92]
  dnaA (BSY19_407): chromosomal replication initiator protein DnaA [K02313]
  BSY19_5340: bacterial dnaA helix-turn-helix family protein [K02313]
  dnaB (BSY19_2499): replicative DNA helicase [K02314; EC 5.6.2.3]
  BSY19_2363: diguanylate cyclase domain protein [K02488; EC 2.7.7.65]
  murG (BSY19_3538): undecaprenyldiphospho-muramoylpentapeptide beta-N-acetylglucosaminyltransferase [K02563; EC 2.4.1.227]
  BSY19_1520: flp/Fap pilin component family protein [K02651]
  BSY19_1679: flp/Fap pilin component family protein [K02651]
  BSY19_501: flp/Fap pilin component family protein [K02651]
  ftsZ (BSY19_3531): cell division protein FtsZ [K03531]
  clpX (BSY19_2387): ATP-dependent Clp protease, ATP-binding subunit ClpX [K03544]
  BSY19_3539: cell cycle family protein [K03588; EC 2.4.99.28]
  BSY19_3533: cell division FtsQ family protein [K03589]
  ftsA (BSY19_3532): cell division protein FtsA [K03590]
  BSY19_496: aspartyl protease family protein [K06985]
  BSY19_1866: sensory box protein [K07716; EC 2.7.13.3]
  BSY19_1898: his Kinase A domain protein [K07716; EC 2.7.13.3]
  BSY19_1660: sensory box protein [K11357; EC 2.7.13.3]
  divK (BSY19_2362): response regulator [K11443]
  rseP (BSY19_2542): RIP metalloprotease RseP [K11749; EC 3.4.24.-]
  rseP (BSY19_5037): RIP metalloprotease RseP [K11749; EC 3.4.24.-]
  BSY19_1573: DNA methylase family protein [K13581; EC 2.1.1.72]
  BSY19_3860: hypothetical protein [K13584]
  BSY19_3382: sensory box protein [K13587; EC 2.7.13.3]
  BSY19_3854: hypothetical protein [K13588]
  BSY19_4319: response regulator [K13589]
